AGORA2 Escherichia coli KTE144: CoA synthesis
Organism: Escherichia coli KTE144
13 reactions and 11 genes.

reaction | equation | compartment | EC | gene rule | PMID
ATP:Pantothenate 4-Phosphotransferase | ATP + pantetheine ⇌ ADP + H+ + Pantetheine 4-phosphate | cytosol | 2.7.1.33 | 1182724.3.3957_7.peg | -
Phosphopantetheine Adenylyltransferase (Ec 2.7.7.3) | ATP + H+ + Pantetheine 4-phosphate → Dephospho-CoA + Diphosphate | cytosol | - | 1182724.3.3613_15.peg | -
Dephospho Coenzyme A Kinase | ATP + Dephospho-CoA → ADP + CoA + H+ | cytosol | 2.7.1.24 | 1182724.3.4498_12.peg | -
2 dehydropantoate formaldehyde lyase 3 methyl 2 oxobutanoate forming | 2-Dehydropantoate ⇌ 3-methyl-2-oxobutanoate + formaldehyde | cytosol | - | A1YY_RS03085 | -
3-methyl-2-oxobutanoate hydroxymethyltransferase | 3-methyl-2-oxobutanoate + H2O + 5,10-Methylenetetrahydrofolate → 2-Dehydropantoate + 5,6,7,8-Tetrahydrofolate | cytosol | 2.1.2.11 | 1182724.3.4529.peg | -
2-dehydropantoate 2-reductase | 2-Dehydropantoate + H+ + NADPH → NADP+ + (R)-Pantoate | cytosol | 1.1.1.169 | 1182724.3.200.peg | -
pantothenate synthase | beta-alanine + ATP + (R)-Pantoate → AMP + H+ + (R)-Pantothenate + Diphosphate | cytosol | 6.3.2.1 | 1182724.3.4528.peg | -
Pantothenate Kinase | ATP + (R)-Pantothenate → D-4-Phosphopantothenate + ADP + H+ | cytosol | 2.7.1.33 | 1182724.3.3957_7.peg | -
Phosphopantothenate-Cysteine Ligase | D-4-Phosphopantothenate + ATP + L-cysteine → N-((R)-4-Phosphopantothenoyl)-L-cysteine + AMP + H+ + Diphosphate | cytosol | 6.3.2.-, 6.3.2.5 | A1YY_RS04880 | -
Phosphopantothenoylcysteine Decarboxylase | N-((R)-4-Phosphopantothenoyl)-L-cysteine + H+ → CO2 + Pantetheine 4-phosphate | cytosol | 4.1.1.36 | 1182724.3.3618.peg | -
(R)-4-Phosphopantothenate:L-Cysteine Ligase Ec:6.3.2.5 | D-4-Phosphopantothenate + CTP + L-cysteine → N-((R)-4-Phosphopantothenoyl)-L-cysteine + CMP + H+ + Diphosphate | cytosol | 6.3.2.5 | 1182724.3.3618.peg | -
acyl-carrier protein synthase | apoprotein + CoA → acyl carrier protein + H+ + adenosine 3,5-bismonophosphate(4-) | cytosol | 2.7.8.7 | A1YY_RS10280 | -
[acyl-carrier-protein] phosphodiesterase | acyl carrier protein + H2O → apoprotein + H+ + Pantetheine 4-phosphate | cytosol | 3.1.4.14 | A1YY_RS21285 | -

Genes: A1YY_RS03085, A1YY_RS10280, A1YY_RS21285, 1182724.3.4498_12.peg, 1182724.3.200.peg, 1182724.3.4529.peg, 1182724.3.4528.peg, 1182724.3.3957_7.peg, 1182724.3.3618.peg, A1YY_RS04880, 1182724.3.3613_15.peg